EMBL GEMs Lactobacillus iners DSM 13335: Reactions with no subsystem
Organism: Lactobacillus iners DSM 13335
8 reactions and 4 genes.

- Acetaldehyde + H2O + Ferredoxin (oxidized form 4:2) => Acetate + 3 H+ + Ferredoxin (reduced form 4:2) in the cytosol. Acetaldehyde:ferredoxin oxidoreductase, no gene assigned.
- 3-Oxodecanoyl-CoA + Coenzyme A => Acetyl-CoA + Octanoyl-CoA (n-C8:0CoA) in the cytosol. 3-ketoacyl-CoA thiolase (EC 2.3.1.9), no gene assigned.
- Acetoacetyl-CoA + Acetyl-CoA + H2O => Coenzyme A + H+ + Hydroxymethylglutaryl CoA in the cytosol. Hydroxymethylglutaryl CoA synthase (ir) (EC 2.3.3.10), encoded by WP_006729606.1.
- 2 H+ + 2 Nicotinamide adenine dinucleotide phosphate - reduced + Hydroxymethylglutaryl CoA => Coenzyme A + 2 Nicotinamide adenine dinucleotide phosphate + R Mevalonate in the cytosol. Hydroxymethylglutaryl CoA reductase (ir) (EC 1.1.1.34), encoded by WP_006729605.1.
- 3-Oxotetradecanoyl-CoA + Coenzyme A => Acetyl-CoA + Dodecanoyl-CoA (n-C12:0CoA) in the cytosol. 3-ketoacyl-CoA thiolase (EC 2.3.1.9), no gene assigned.
- Nicotinate D-ribonucleotide + Diphosphate <=> H+ + Nicotinate + 5-Phospho-alpha-D-ribose 1-diphosphate in the cytosol. Nicotinate phosphoribosyltransferase, encoded by WP_006729617.1.
- 3-Phospho-D-glycerate <=> D-Glycerate 2-phosphate in the cytosol. Phosphoglycerate mutase (EC 5.4.2.12), encoded by G6Z82_RS05730 [WP_006729446_1].
- 0.000215957 10-Formyltetrahydrofolate + 0.497466 L-Alanine + 0.000215957 S-Adenosyl-L-methionine + 0.286451 L-Arginine + 0.233442 L-Asparagine + 0.233442 L-Aspartate + 52.4155 ATP + 0.00504062 Calcium + 0.00504062 Chloride + 0.000557809 Coenzyme A + 9.68419e-05 Co2+ + 0.129292 CTP + 0.000686609 Cu2+ + 0.0886878 L-Cysteine + 0.0253397 DATP + 0.0261638 DCTP + 0.0261638 DGTP + 0.0253397 DTTP + 0.000215957 Flavin adenine dinucleotide oxidized + 0.00650293 Fe2+ + 0.00756142 Fe3+ + 0.254849 L-Glutamine + 0.254849 L-Glutamate + 0.59329 Glycine + 0.208303 GTP + 47.0666 H2O + 0.0917461 L-Histidine + 0.281354 L-Isoleucine + 0.189029 Potassium + 0.436303 L-Leucine + 0.332324 L-Lysine + 0.148832 L-Methionine + 0.00840103 Magnesium + 0.000215957 5,10-Methylenetetrahydrofolate + 0.000669178 Mn2+ + 9.68419e-05 Menaquinol 8 + 0.00177318 Nicotinamide adenine dinucleotide + 0.000432883 Nicotinamide adenine dinucleotide phosphate + 0.179414 L-Phenylalanine + 0.214074 L-Proline + 0.000215957 Pyridoxal 5'-phosphate + 0.000215957 Riboflavin + 0.208977 L-Serine + 0.004201 Sulfate + 0.000215957 5,6,7,8-Tetrahydrofolate + 0.000215957 Thiamine diphosphate + 0.245675 L-Threonine + 0.0550478 L-Tryptophan + 0.133541 L-Tyrosine + 0.0968419 Undecaprenyl-diphospho-N-acetylmuramoyl-(N-acetylglucosamine)-L-ala-D-glu-meso-2,6-diaminopimeloyl-D-ala-D-ala + 0.139553 UTP + 0.409798 L-Valine + 0.000330231 Zinc => 52.2462 ADP + 52.2462 H+ + 52.242 Phosphate + 0.749462 Diphosphate in the cytosol. Biomass reaction, no gene assigned.